L-tyrosine degradation V (Stickland reaction) in an organism or community that the file does not name
Subsystem of bsubtilis (hollowjellyfish0405/GEM-Analysis-gapseq-AlphaGEM-Zebrafish), a genome-scale metabolic model of an organism or community that the file does not name. It holds 5 reactions and 7 genes.

1. L-Tryptophan:2-oxoglutarate aminotransferase, EC 2.6.1.1, 2.6.1.57, 2.6.1.27
   2-Oxoglutarate + L-Tryptophan <=> L-Glutamate + Indolepyruvate  (cytosol)
   Genes: sp_P16524_P16524 or sp_P53001_P53001 or sp_Q795M6_Q795M6
   KEGG R00684; MetaNetX MNXR104947

2. 5-Hydroxy-L-tryptophan:2-oxoglutarate aminotransferase, EC 2.6.1.1, 2.6.1.57, 2.6.1.27
   2-Oxoglutarate + 5-Hydroxy-L-tryptophan <=> L-Glutamate + 5-Hydroxyindolepyruvate  (cytosol)
   Genes: sp_P16524_P16524 or sp_P53001_P53001 or sp_Q795M6_Q795M6
   MetaNetX MNXR107675

3. 3-(aryl)acrylate reductase, EC 1.3.8.15
   (E)-Cinnamate + ETF-Reduced => H+ + ETF-Oxidized + Phenylpropanoate  (cytosol)
   Genes: sp_O32176_O32176 or sp_O34421_O34421 or sp_P45857_P45857 or sp_P45867_P45867

4. 3-(aryl)acrylate reductase, EC 1.3.8.15
   ETF-Reduced + (2E)-3-(1H-indol-3-yl)prop-2-enoate => H+ + ETF-Oxidized + 3-(1H-indol-3-yl)propanoate  (cytosol)
   Genes: sp_O32176_O32176 or sp_O34421_O34421 or sp_P45857_P45857 or sp_P45867_P45867

5. 3-(aryl)acrylate reductase, EC 1.3.8.15
   4-Coumarate + ETF-Reduced => H+ + ETF-Oxidized + Phloretate  (cytosol)
   Genes: sp_O32176_O32176 or sp_O34421_O34421 or sp_P45857_P45857 or sp_P45867_P45867